Path2Models BMID000000141545: Cyanoamino acid metabolism
Organism: Bacteroides fragilis (strain 638R)
8 reactions and 23 genes.
The model assigns no subsystems; reactions are grouped by the KEGG pathway of their KEGG reaction, so a group may be only a fragment of its pathway. Arrows are two-way because the pipeline did not curate directions.

reaction | equation | compartment | EC | gene rule | PMID
5,10-Methylenetetrahydrofolate:glycine hydroxymethyltransferase | (6R)-5,10-methylenetetrahydrofolate + H2O + glycine ⇌ L-serine + (6S)-5,6,7,8-tetrahydrofolate | intracellular | 2.1.2.1 | BF638R_2316 or BF638R_1305 or MetaCyc_GHND_2235_MONOMER | -
RXN-5341.c | H2O + linamarin ⇌ beta-D-glucose + 2-hydroxy-2-methylpropanenitrile | intracellular | 3.2.1.21 | BF638R_0335 or BF638R_0396 or BF638R_0816 or BF638R_0824 or BF638R_2910 or BF638R_4252 or MetaCyc_GHND_321_MONOMER or MetaCyc_GHND_791_MONOMER or MetaCyc_GHND_883_MONOMER or MetaCyc_GHND_4134_MONOMER | -
RXN-9674.c | beta-D-glucose + (2R)-2-hydroxy-2-methylbutanenitrile ⇌ lotaustralin + H2O | intracellular | 3.2.1.21 | BF638R_0335 or BF638R_0396 or BF638R_0816 or BF638R_0824 or BF638R_2910 or BF638R_4252 or MetaCyc_GHND_321_MONOMER or MetaCyc_GHND_791_MONOMER or MetaCyc_GHND_883_MONOMER or MetaCyc_GHND_4134_MONOMER | -
RXN-9588.c | H2O + dhurrin ⇌ beta-D-glucose + (S)-4-hydroxymandelonitrile | intracellular | 3.2.1.-, 3.2.1.21 | BF638R_0335 or BF638R_0396 or BF638R_0816 or BF638R_0824 or BF638R_2910 or BF638R_4252 | -
amygdalin beta-glucosidase | H2O + (R)-amygdalin ⇌ (R)-prunasin + D-glucopyranose | intracellular | 3.2.1.117, 3.2.1.21 | BF638R_0335 or BF638R_0396 or BF638R_0816 or BF638R_0824 or BF638R_2910 or BF638R_4252 | -
(R)-Prunasin beta-D-glucohydrolase | H2O + (R)-prunasin ⇌ mandelonitrile + D-glucopyranose | intracellular | 3.2.1.118, 3.2.1.21 | BF638R_0335 or BF638R_0396 or BF638R_0816 or BF638R_0824 or BF638R_2910 or BF638R_4252 | -
L-aspartate:ammonia ligase (AMP-forming) | H(+) + diphosphate(3-) + AMP + L-asparagine zwitterion ⇌ NH4(+) + ATP + L-aspartate(1-) | intracellular | 6.3.1.1, 6.3.5.4 | BF638R_3681 or BF638R_0604 or BF638R_2653 or BF638R_2686 or BF638R_4077 or MetaCyc_GHND_2579_MONOMER or MetaCyc_GHND_3568_MONOMER | -
L-Asparagine amidohydrolase | NH4(+) + L-aspartate(1-) ⇌ L-asparagine zwitterion + H2O | intracellular | 3.5.1.1, 3.5.1.38, 3.5.5.4 | BF638R_0604 or BF638R_2686 or BF638R_4077 or BF638R_2653 or BF638R_3681 or MetaCyc_GHND_583_MONOMER or MetaCyc_GHND_2606_MONOMER or MetaCyc_GHND_3976_MONOMER | -

Genes: BF638R_3681, BF638R_0604, BF638R_2653, BF638R_2686, BF638R_4077, MetaCyc_GHND_2579_MONOMER, MetaCyc_GHND_3568_MONOMER, MetaCyc_GHND_583_MONOMER, MetaCyc_GHND_2606_MONOMER, MetaCyc_GHND_3976_MONOMER, BF638R_2316, BF638R_1305, MetaCyc_GHND_2235_MONOMER, BF638R_0335, BF638R_0396, BF638R_0816, BF638R_0824, BF638R_2910, BF638R_4252, MetaCyc_GHND_321_MONOMER, MetaCyc_GHND_791_MONOMER, MetaCyc_GHND_883_MONOMER, MetaCyc_GHND_4134_MONOMER